Model Exported from COBRA Toolbox (emilpaulitz/PCM): photorespiration
Organism: an organism or community that the file does not name
8 reactions and 9 genes.

1. (S)-malate:NAD+ oxidoreductase, EC 1.1.1.37
   NAD+ + Malate <=> NADH + Oxaloacetate + H+, proton  (chloroplast)
   Genes: ATAre_1_3G42780
   Rhea 21432, 21433; KEGG R00342; MetaNetX MNXR101439

2. dihydrolipoylprotein:NAD+ oxidoreductase, EC 1.8.1.4
   NAD+ + (R)-N6-dihydrolipoyl-L-lysyl-(protein) <=> NADH + H+, proton + (R)-N6-lipoyl-L-lysyl-[protein]  (chloroplast)
   KEGG R03815; MetaNetX MNXR144967

3. 5,10-Methylenetetrahydrofolate:glycine hydroxymethyltransferase, EC 2.1.2.1
   H2O, water + Glycine + 5,10-Methylenetetrahydrofolate <=> Serine + 5,6,7,8-Tetrahydrofolate  (chloroplast)
   Genes: ATAre_1_4G39140
   Rhea 15481, 15482; KEGG R00945; MetaNetX MNXR188117

4. glycerate transporter
   Glycerate [chloroplast] <=> D-glycerate [cytosol] + photorespiration exchange constraint [chloroplast]

5. glycolate transporter
   Glycolate [chloroplast] <=> Glycolate [cytosol] + photorespiration exchange constraint [chloroplast]

6. GCEA kinase, EC 2.7.1.31
   Adenosine 5-triphosphate + Glycerate => Adenosine 5-diphosphate + H+, proton + 3-Phosphoglycerate  (chloroplast)
   Genes: ATAre_1_1G71240
   Rhea 23516, 23517; KEGG R01514; MetaNetX MNXR100328

7. RuBisCO, EC 4.1.1.39
   O2, oxygen + Ribulose 1,5-bisphosphate + 3 rubisco carboxylation/oxygenation constraint => 2 H+, proton + 3-Phosphoglycerate + 2-Phosphoglycolate  (chloroplast)
   Genes: (ATAre_1_1G58820 and AtCg00490) or (ATAre_1_5G37360 and AtCg00490) or (ATAre_1_5G37370 and AtCg00490) or (ATAre_1_5G37380 and AtCg00490)
   Rhea 36631, 36632; KEGG R03140; MetaNetX MNXR191183

8. 2-phosphoglycolate phosphohydrolase, EC 3.1.3.18
   H2O, water + 2-Phosphoglycolate => Orthophosphate + Glycolate  (chloroplast)
   Genes: ATAre_1_5G36070
   Rhea 14369, 14370; KEGG R01334; MetaNetX MNXR102543

Genes: ATAre_1_3G42780, ATAre_1_4G39140, ATAre_1_5G36070, ATAre_1_1G71240, ATAre_1_1G58820, AtCg00490, ATAre_1_5G37360, ATAre_1_5G37370, ATAre_1_5G37380